The Consensus Genome-Scale Metabolic Model of Yeast (hongzhonglu/digital_cell_course): Starch and sucrose metabolism
Organism: an organism or community that the file does not name
19 reactions and 40 genes.

1. alpha,alpha-trehalase (r_0193), EC 3.2.1.28
   H2O + trehalose => 2 D-glucose  (vacuole)
   Genes: COBRAProtein886 [ATH1] or COBRAProtein965 [NTH2]

2. alpha-glucosidase (r_0198), EC 3.2.1.10, 3.2.1.20
   H2O + maltose => 2 D-glucose  (cytoplasm)
   Genes: COBRAProtein96 [MAL32] or COBRAProtein384 [IMA1] or COBRAProtein386 [MAL12] or COBRAProtein452 [IMA3] or COBRAProtein486 [IMA5] or COBRAProtein488 [IMA4]

3. hexokinase (D-glucose:ATP) (r_0534), EC 2.7.1.1, 2.7.1.2
   ATP + D-glucose => ADP + D-glucose 6-phosphate + H+  (cytoplasm)
   Genes: COBRAProtein935 [YLR446W] or COBRAProtein104 [GLK1] or COBRAProtein302 [HXK1] or COBRAProtein333 [HXK2]
   Evidence: PMID 6394965

4. alpha,alpha-trehalose-phosphate synthase (UDP-forming) (r_0195), EC 2.4.1.15, 3.1.3.12
   D-glucose 6-phosphate + UDP-D-glucose => alpha,alpha-trehalose 6-phosphate + H+ + UDP  (cytoplasm)
   Genes: (COBRAProtein63 [TPS1] and COBRAProtein171 [TPS2] and COBRAProtein661 [TSL1]) or (COBRAProtein63 [TPS1] and COBRAProtein171 [TPS2] and COBRAProtein701 [TPS3])
   Evidence: PMID 21623372

5. trehalose-phosphatase (r_1051), EC 2.4.1.15, 3.1.3.12
   alpha,alpha-trehalose 6-phosphate + H2O => phosphate + trehalose  (cytoplasm)
   Genes: (COBRAProtein63 [TPS1] and COBRAProtein171 [TPS2] and COBRAProtein661 [TSL1]) or (COBRAProtein63 [TPS1] and COBRAProtein171 [TPS2] and COBRAProtein701 [TPS3])
   Evidence: PMID 21623372

6. alpha,alpha-trehalase (r_0194), EC 3.2.1.28
   H2O + trehalose => 2 D-glucose  (cytoplasm)
   Genes: COBRAProtein157 [NTH1]
   Evidence: PMID 8764988

7. glucose-6-phosphate isomerase (r_0467), EC 5.3.1.9
   D-glucose 6-phosphate <=> D-fructose 6-phosphate  (cytoplasm)
   Genes: COBRAProtein76 [PGI1]
   Evidence: PMID 8435847

8. phosphoglucomutase (r_0888), EC 5.4.2.2
   D-glucose 6-phosphate <=> D-glucose 1-phosphate  (cytoplasm)
   Genes: COBRAProtein681 [PGM2] or COBRAProtein538 [PGM1]
   Evidence: PMID 18042468, 8119301

9. UTP-glucose-1-phosphate uridylyltransferase (r_1084), EC 2.7.7.9
   D-glucose 1-phosphate + H+ + UTP <=> diphosphate + UDP-D-glucose  (cytoplasm)
   Genes: COBRAProtein948 [YHL012W] or COBRAProtein527 [UGP1]
   Evidence: PMID 7588797

10. 1,3-beta-glucan synthase (r_0005), EC 2.4.1.34
   UDP-D-glucose [cytoplasm] => (1->3)-beta-D-glucan [cell envelope] + H+ [cytoplasm] + UDP [cytoplasm]
   Genes: COBRAProtein339 [GSC2] or COBRAProtein961 [FKS3] or (COBRAProtein633 [FKS1] and COBRAProtein115 [ELO2])
   Evidence: PMID 7649185

11. glycogen (starch) synthase (r_0510), EC 2.4.1.11, 2.4.1.186
   H2O + UDP-D-glucose => glycogen + H+ + UDP  (cytoplasm)
   Genes: (COBRAProtein296 [GSY1] and COBRAProtein476 [GLG2]) or (COBRAProtein296 [GSY1] and COBRAProtein562 [GLG1]) or (COBRAProtein476 [GLG2] and COBRAProtein620 [GSY2]) or (COBRAProtein562 [GLG1] and COBRAProtein620 [GSY2])
   Evidence: PMID 8900126

12. glucan 1,4-alpha-glucosidase (r_0463), EC 2.4.1.25, 3.2.1.33
   glycogen + H2O => D-glucose  (cytoplasm)
   Genes: COBRAProtein907 [GDB1]
   Evidence: PMID 11094287

13. glycogen phosphorylase (r_0511), EC 2.4.1.1
   glycogen + phosphate => D-glucose 1-phosphate  (cytoplasm)
   Genes: COBRAProtein904 [GPH1]

14. exo-1,3-beta-glucan glucohydrase (r_0370), EC 3.2.1.58, 3.2.1.6
   (1->3)-beta-D-glucan + H2O => D-glucose  (extracellular)
   Genes: COBRAProtein189 [EXG2] or COBRAProtein382 [BGL2] or COBRAProtein626 [EXG1] or COBRAProtein761 [DSE4] or COBRAProtein815 [SPR1]
   Evidence: PMID 8458852

15. glucan 1,4-alpha-glucosidase, vacuole (r_0464), EC 3.2.1.3
   glycogen + H2O => D-glucose  (vacuole)
   Genes: COBRAProtein441 [SGA1]
   Evidence: PMID 11486014

16. hexokinase (D-fructose:ATP) (r_0533), EC 2.7.1.1
   ATP + D-fructose => ADP + D-fructose 6-phosphate + H+  (cytoplasm)
   Genes: COBRAProtein935 [YLR446W] or COBRAProtein302 [HXK1] or COBRAProtein333 [HXK2]

17. hexokinase (D-mannose:ATP) (r_0535), EC 2.7.1.1
   ATP + D-mannose => ADP + D-mannose 6-phosphate + H+  (cytoplasm)
   Genes: COBRAProtein935 [YLR446W] or COBRAProtein302 [HXK1] or COBRAProtein333 [HXK2]

18. phosphopentomutase (r_0907), EC 5.4.2.2, 5.4.2.7
   alpha-D-ribose 1-phosphate(2-) <=> ribose-5-phosphate  (cytoplasm)
   Genes: COBRAProtein538 [PGM1] or COBRAProtein681 [PGM2] or COBRAProtein705 [PRM15]

19. sucrose hydrolyzing enxyme (r_1024), EC 3.2.1.26
   H2O + sucrose => D-fructose + D-glucose  (extracellular)
   Genes: COBRAProtein451 [SUC2]